Sulfur cycle - Paramacrobiotus metropolitanus
KEGG pathway pmeo01320
Organism: Paramacrobiotus metropolitanus (Eukaryotes > Animals > other Ecdysozoa > Tardigrades)
Derived from the reference map by orthology, which does not show that the pathway is active here.
Only part of this genome's gene assignments is listed here.
Class: Pathway map

Sulfur is one of the six most common chemical elements CHNOPS that constitute living organisms. This map shows a biogeochemical cycle of sulfur compounds and how different microorganisms are responsible for chemical transformations under different environments including atmospheric, hydrospheric and lithospheric environments. Details of chemical reactions and responsible enzymes are shown in map00920 for Sulfur metabolism. Here chemical transformations are represented by KEGG modules, including sulfur reduction from elemental sulfur to hydrogen sulfide by sulfur-reducing bacteria and archaea, sulfide oxidation from hydrogen sulfide to elemental sulfur by sulfur-oxidizing phototrophs, sulfur oxidataion from thiosulfate to sulfate by sulfur-oxidizing chemotrophs, dissimilatory sulfate reduction by sulfate-reducing bacteria and archaea, and assimilatory sulfate reduction by both prokaryotes and eukaryotes excluding animals.

## Reactions
Sulfate => Adenylyl sulfate. ATP + Sulfate <=> Diphosphate + Adenylyl sulfate (R00529, EC 2.7.7.4). Catalysed by 3'-phosphoadenosine 5'-phosphosulfate synthase: 129597679.
Adenylyl sulfate => 3'-Phosphoadenylyl sulfate. ATP + Adenylyl sulfate <=> ADP + 3'-Phosphoadenylyl sulfate (R00509, EC 2.7.1.25). Catalysed by 3'-phosphoadenosine 5'-phosphosulfate synthase: 129597679.
Hydrogen sulfide => L-Cysteine. O-Acetyl-L-serine + Hydrogen sulfide <=> L-Cysteine + Acetate (R00897, EC 2.5.1.47). Catalysed by cysteine synthase: 129592346.
